39485.0 (lanl/friendlyNets): Cysteine and methionine metabolism
Organism: Lachnospira eligens
15 reactions and 22 genes.
The model file names no subsystems; reactions are grouped by the subsystem or pathway that their identifiers have in BiGG, VMH, KEGG or MetaCyc, so a group may be only a fragment of its pathway.

1. acetyl-CoA:L-serine O-acetyltransferase, EC 2.3.1.30
   Acetyl-CoA + L-Serine => CoA + O-Acetyl-L-serine  (cytosol)
   Genes: UEA97514.1

2. O3-acetyl-L-serine:hydrogen-sulfide 2-amino-2-carboxyethyltransferase, EC 2.5.1.47, 2.5.1.65
   H2S + O-Acetyl-L-serine => Acetate + L-Cysteine  (cytosol)
   Genes: UEA97900.1 or UEA97278.1

3. L-Cysteine:2-oxoglutarate aminotransferase, EC 2.6.1.1, 2.6.1.3
   2-Oxoglutarate + L-Cysteine <=> Mercaptopyruvate + L-Glutamate  (cytosol)
   Genes: UEA96750.1 or UEA96808.1 or UEA96401.1 or UEA97385.1 or UEA98128.1 or UEA96581.1 or UEA96558.1 or UEA97840.1

4. O-Succinyl-L-homoserine succinate-lyase (adding cysteine), EC 2.5.1.48, 4.2.99.9
   L-Cysteine + O-Succinyl-L-homoserine <=> (2R)-2-azaniumyl-4-{[(2R)-2-azaniumyl-2-carboxylatoethyl]sulfanyl}butanoate + Succinate + H+  (cytosol)
   Genes: UEA96377.1 or UEA96588.1 or UEA97376.1

5. O-acetyl-L-homoserine acetate-lyase (L-homocysteine forming)
   O-Acetyl-L-homoserine + H2S2O3 + trdrd => Acetate + H+ + Sulfite + Homocysteine + trdox  (cytosol)
   Genes: UEA96377.1 or UEA96588.1 or UEA97376.1

6. 5-Methyltetrahydropteroyltri-L-glutamate:L-homocysteine S-methyltransferase, EC 2.1.1.14
   Homocysteine + 5-Methyltetrahydropteroyltri-L-glutamate <=> L-Methionine + Tetrahydropteroyltri-L-glutamate  (cytosol)
   Genes: UEA97355.1

7. ATP:L-methionine S-adenosyltransferase, EC 2.5.1.6
   H2O + ATP + L-Methionine => Phosphate + PPi + S-Adenosyl-L-methionine + H+  (cytosol)
   Genes: UEA97786.1

8. 5-Methyltetrahydrofolate:L-homocysteine S-methyltransferase, EC 2.1.1.13
   Homocysteine + 5-Methyltetrahydrofolate <=> L-Methionine + Tetrahydrofolate  (cytosol)
   Genes: UEA98549.1 or UEA98550.1

9. S-Adenosyl-L-homocysteine homocysteinylribohydrolase, EC 3.2.2.9
   H2O + S-Adenosyl-homocysteine <=> Adenine + S-Ribosylhomocysteine  (cytosol)
   Genes: UEA97894.1 or UEA98614.1

10. Methylthioadenosine methylthioribohydrolase, EC 3.2.2.16, 3.2.2.9
   5-Methylthioadenosine + H2O <=> Adenine + 5-Methylthio-D-ribose  (cytosol)
   Genes: (UEA97894.1 or UEA98614.1) and (UEA97894.1 or UEA98614.1)

11. O-acetyl-L-homoserine:hydrogen sulfide S-(3-amino-3-carboxypropyl)transferase, EC 2.5.1.49, 4.2.99.10
   H2S + O-Acetyl-L-homoserine => Acetate + Homocysteine  (cytosol)
   Genes: UEA96377.1 or UEA96588.1 or UEA97376.1

12. S-Adenosylmethioninamine:putrescine 3-aminopropyltransferase, EC 2.5.1.16
   S-Adenosylmethioninamine + Putrescine => H+ + 5-Methylthioadenosine + Spermidine  (cytosol)
   Genes: UEA98512.1

13. Succinyl-CoA:L-homoserine O-succinyltransferase, EC 2.3.1.46
   Succinyl-CoA + L-Homoserine => CoA + O-Succinyl-L-homoserine  (cytosol)
   Genes: UEA96858.1

14. O4-succinyl-L-homoserine:hydrogen sulfide S-(3-amino-3-carboxypropyl)transferase, EC 2.5.1.-, 2.5.1.48
   O-Succinyl-L-homoserine + H2S => Succinate + Homocysteine  (cytosol)
   Genes: UEA96377.1 or UEA96588.1 or UEA97376.1

15. S-Adenosyl-L-homocysteine hydrolase, EC 3.3.1.1
   H2O + S-Adenosyl-homocysteine => Homocysteine + Adenosine  (cytosol)